f_prausnitzii-checkpoint (TimBlokker/Metabolic_modeling): Plant polysaccharide degradation
Organism: an organism or community that the file does not name
3 reactions.
The model file names no subsystems; reactions are grouped by the subsystem or pathway that their identifiers have in BiGG, VMH, KEGG or MetaCyc, so a group may be only a fragment of its pathway.

1. Inulin degradation by beta-2->1-fructanase
   29 H2O + Chicory inulin, 30 monosaccharide units (29 fru, 1 glc) on average -> D-Glucose + 29 D-Fructose  (cytosolic)

2. Pectin degradation by extracellular endopolygalacturonase and pectinesterase, gut microbiota specific
   H+ + 390 H2O + pectins -> 390 D-Galacturonate + 195 Methanol  (extracellular)

3. a-galactosidase (stachyose)
   H2O + Stachyose <-> D-Galactose + Raffinose  (cytosolic)